Nitrogen metabolism in Escherichia coli (genome 562.28411)
Subsystem of BiGGr 562_28411, a genome-scale metabolic model of Escherichia coli (genome 562.28411). It holds 14 reactions and 12 genes.
The model file names no subsystems; reactions are grouped by the subsystem or pathway that their identifiers have in BiGG, VMH, KEGG or MetaCyc, so a group may be only a fragment of its pathway.

1. HCO3 equilibration reaction
   CO2 + H2O <=> hydron + hydrogencarbonate  (cytosol)
   Genes: EKDJFMME_00120 or EKDJFMME_00339

2. Cyanate aminohydrolase, EC 4.2.1.104
   cyanate + 3 hydron + hydrogencarbonate => 2 CO2 + ammonium  (cytosol)
   Genes: EKDJFMME_00340

3. Ureidoglycolate hydrolase, EC 3.5.1.116, 3.5.3.19
   H2O + 2 hydron + (-)-ureidoglycolate => CO2 + glyoxylate + 2 ammonium  (cytosol)
   Genes: EKDJFMME_00502

4. Carbamate kinase, EC 2.7.2.2
   ATP(4-) + CO2 + ammonium <=> ADP(3-) + carbamoyl phosphate(2-) + 2 hydron  (cytosol)
   Genes: EKDJFMME_00517

5. NADH:flavorubredoxin oxidoreductase, EC 1.7.1.14
   hydron + NADH(2-) + 2 nitric oxide => H2O + dinitrogen oxide + NAD(1-)  (cytosol)
   Genes: EKDJFMME_02715 and EKDJFMME_02714

6. Allantoate amidinohydrolase
   allantoate + H2O + 2 hydron => CO2 + ammonium + (S)-2-ureidoglycine zwitterion  (cytosol)
   Genes: EKDJFMME_00512

7. ureidoglycine aminohydrolase
   H2O + (S)-2-ureidoglycine zwitterion => ammonium + (-)-ureidoglycolate  (cytosol)
   Genes: EKDJFMME_00511

8. allantoinase, EC 3.5.2.5
   1-(5-hydroxy-2-oxo-2,3-dihydroimidazol-4-yl)urea + H2O => allantoate + hydron  (cytosol)
   Genes: EKDJFMME_00508

9. nitric oxide dioxygenase, EC 1.14.12.17
   NADPH(4-) + 2 nitric oxide + 2 dioxygen => hydron + NADP(3-) + 2 nitrate  (cytosol)
   Genes: EKDJFMME_02563

10. nitric oxide dioxygenase, EC 1.14.12.17
   NADH(2-) + 2 nitric oxide + 2 dioxygen => hydron + NAD(1-) + 2 nitrate  (cytosol)
   Genes: EKDJFMME_02563

11. 4-(2-Aminoethyl)-1,2-benzenediol:oxygen oxidoreductase(deaminating)(flavin-containing), EC 1.4.3.21, 1.4.3.4, 1.4.9.2
   dopaminium(1+) + H2O + dioxygen => 3,4-dihydroxyphenylacetaldehyde + hydrogen peroxide + ammonium  (periplasm)
   Genes: EKDJFMME_01388

12. Tyramine:oxygen oxidoreductase(deaminating)(flavin-containing) (periplasm), EC 1.4.3.21, 1.4.3.22, 1.4.3.4
   H2O + dioxygen + tyraminium => (4-hydroxyphenyl)acetaldehyde + hydrogen peroxide + ammonium  (periplasm)
   Genes: EKDJFMME_01388

13. Phenethylamine oxidase, EC 1.4.3.21, 1.4.3.22, 1.4.3.4
   H2O + dioxygen + 2-phenylethanaminium => hydrogen peroxide + ammonium + phenylacetaldehyde  (periplasm)
   Genes: EKDJFMME_01388

14. oxamate transcarbamoylase, EC 2.1.3.5
   oxalurate + phosphate => carbamoyl phosphate(2-) + oxamate  (cytosol)